One subsystem of Lactobacillus_apis_Hma11GF (mSoraya/microbial_interactions), a genome-scale metabolic model of Lactobacillus apis: 4 reactions and 2 genes.
The model file names no subsystems; reactions are grouped by the subsystem or pathway that their identifiers have in BiGG, VMH, KEGG or MetaCyc, so a group may be only a fragment of its pathway.

1. Fumarase, EC 4.2.1.2
   Fumarate + H2O ⇌ L-Malate  (cytosol)
   Genes: WP_046306976.1

2. Malate dehydrogenase, EC 1.1.1.37
   L-Malate + NAD+ ⇌ H+ + NADH + Oxaloacetate  (cytosol)
   Genes: WP_046306005.1

3. Ferredoxin oxidoreductase
   2-Oxoglutarate + CoA + Ferredoxin (oxidized form 4:2) → CO2 + H+ + Succinyl-CoA + Ferredoxin (reduced form 4:2)  (cytosol)

4. 2 oxoglutarate decarboxylase, EC 4.1.1.71
   2-Oxoglutarate + H+ → CO2 + Succinic semialdehyde  (cytosol)

Subsystem: Citric Acid Cycle